Phycisphaera-mikurensis (paromita98/RECONSTRUCTION-OF-GENOME-SCALE-METABOLIC-MODEL): glyoxylate cycle
Organism: Phycisphaera mikurensis
9 reactions and 2 genes.

reaction | equation | compartment | EC | gene rule | PMID
(S)-malate:NAD+ oxidoreductase | NAD + L-Malate <=> H+ + NADH + Oxaloacetate | cytosol | 1.1.1.37 | NC_017080_1_2152902_2153867 | -
acetyl-CoA:oxaloacetate C-acetyltransferase (thioester-hydrolysing) | H2O + Acetyl-CoA + Oxaloacetate => H+ + CoA + Citrate | cytosol | 2.3.3.3, 2.3.3.16, 2.3.3.1, 4.1.3.7 | - | -
citrate hydroxymutase | Citrate <=> Isocitrate | cytosol | 4.2.1.3, 4.2.1.4 | NC_017080_1_2203517_2200626 | -
isocitrate hydro-lyase (cis-aconitate-forming) | Isocitrate <=> H2O + cis-Aconitate | cytosol | 4.2.1.3, 4.2.1.4 | NC_017080_1_2203517_2200626 | -
citrate hydro-lyase (cis-aconitate-forming) | Citrate <=> H2O + cis-Aconitate | cytosol | 4.2.1.3, 4.2.1.4 | NC_017080_1_2203517_2200626 | -
isocitrate hydro-lyase (cis-aconitate-forming) | D-threo-Isocitric acid <=> H2O + cis-Aconitate | cytosol | 4.2.1.3, 4.2.1.4 | NC_017080_1_2203517_2200626 | -
isocitrate hydro-lyase (cis-aconitate-forming) | D-erythro-Isocitric acid <=> H2O + cis-Aconitate | cytosol | 4.2.1.3, 4.2.1.4 | NC_017080_1_2203517_2200626 | -
citrate hydroxymutase | Citrate <=> D-threo-Isocitric acid | cytosol | 4.2.1.3, 4.2.1.4 | NC_017080_1_2203517_2200626 | -
citrate hydroxymutase | Citrate <=> D-erythro-Isocitric acid | cytosol | 4.2.1.3, 4.2.1.4 | NC_017080_1_2203517_2200626 | -